One subsystem of ECOR55_model (tsuruubi/ECORMA), a genome-scale metabolic model of an organism or community that the file does not name: 27 reactions and 30 genes.
The model file names no subsystems; reactions are grouped by the subsystem or pathway that their identifiers have in BiGG, VMH, KEGG or MetaCyc, so a group may be only a fragment of its pathway.

reaction | equation | compartment | EC | gene rule | PMID
Phosphoribosylaminoimidazole carboxylase (mutase rxn) | 5-amino-1-(5-phospho-D-ribosyl)imidazole-4-carboxylate ⇌ 5-phosphoribosyl-5-carboxyaminoimidazole | cytosol | 5.4.99.18 | ECOR55_cds_1465 | -
Aspartate carbamoyltransferase | L-Aspartate + Carbamoyl phosphate → N-Carbamoyl-L-aspartate + H+ + Phosphate | cytosol | 2.1.3.2 | ECOR55_cds_2795 or (ECOR55_cds_2794 and ECOR55_cds_2795) | -
Dihydroorotase | (S)-Dihydroorotate + H2O ⇌ N-Carbamoyl-L-aspartate + H+ | cytosol | 3.5.2.3 | ECOR55_cds_0823 or ECOR55_cds_2857 | -
CTP synthase (glutamine) | ATP + L-Glutamine + H2O + UTP → ADP + CTP + L-Glutamate + 2 H+ + Phosphate | cytosol | 6.3.4.2 | ECOR55_cds_1778 | -
Dihydoorotic acid dehydrogenase (quinone8) | (S)-Dihydroorotate + Ubiquinone-8 → Orotate + Ubiquinol-8 | cytosol | - | ECOR55_cds_0716 | -
Orotate phosphoribosyltransferase | Orotidine 5'-phosphate + Diphosphate ⇌ Orotate + 5-Phospho-alpha-D-ribose 1-diphosphate | cytosol | 2.4.2.10 | ECOR55_cds_3355 | -
Glutamine phosphoribosyldiphosphate amidotransferase | L-Glutamine + H2O + 5-Phospho-alpha-D-ribose 1-diphosphate → L-Glutamate + Diphosphate + 5-Phospho-beta-D-ribosylamine | cytosol | 2.4.2.14 | ECOR55_cds_0245 | -
Phosphoribosylglycinamide synthase | ATP + Glycine + 5-Phospho-beta-D-ribosylamine ⇌ ADP + N1-(5-Phospho-D-ribosyl)glycinamide + H+ + Phosphate | cytosol | 6.3.4.13 | ECOR55_cds_4579 | -
Phosphoribosylglycinamide formyltransferase | 10-Formyltetrahydrofolate + N1-(5-Phospho-D-ribosyl)glycinamide ⇌ N2-Formyl-N1-(5-phospho-D-ribosyl)glycinamide + H+ + 5,6,7,8-Tetrahydrofolate | cytosol | 2.1.2.2 | ECOR55_cds_0094 | -
Phosphoribosylformylglycinamidine synthase | ATP + N2-Formyl-N1-(5-phospho-D-ribosyl)glycinamide + L-Glutamine + H2O → ADP + 2-(Formamido)-N1-(5-phospho-D-ribosyl)acetamidine + L-Glutamate + 2 H+ + Phosphate | cytosol | 6.3.5.3 | ECOR55_cds_0036 | -
Phosphoribosylaminoimidazole synthase | ATP + 2-(Formamido)-N1-(5-phospho-D-ribosyl)acetamidine → ADP + 5-amino-1-(5-phospho-D-ribosyl)imidazole + H+ + Phosphate | cytosol | 6.3.3.1 | ECOR55_cds_0095 | -
Phosphoribosylaminoimidazole carboxylase | 5-amino-1-(5-phospho-D-ribosyl)imidazole + ATP + Bicarbonate → 5-phosphoribosyl-5-carboxyaminoimidazole + ADP + H+ + Phosphate | cytosol | 6.3.4.18 | ECOR55_cds_1464 | -
Phosphoribosylaminoimidazolecarboxamide formyltransferase | 10-Formyltetrahydrofolate + 5-Amino-1-(5-Phospho-D-ribosyl)imidazole-4-carboxamide ⇌ 5-Formamido-1-(5-phospho-D-ribosyl)imidazole-4-carboxamide + 5,6,7,8-Tetrahydrofolate | cytosol | 2.1.2.3 | ECOR55_cds_4578 | -
IMP cyclohydrolase | H2O + IMP ⇌ 5-Formamido-1-(5-phospho-D-ribosyl)imidazole-4-carboxamide | cytosol | 2.1.2.3, 3.5.4.10 | ECOR55_cds_4578 | -
GAR transformylase-T | ATP + Formate + N1-(5-Phospho-D-ribosyl)glycinamide → ADP + N2-Formyl-N1-(5-phospho-D-ribosyl)glycinamide + H+ + Phosphate | cytosol | 2.1.2.- | ECOR55_cds_2008 | -
Dihydroorotic acid (menaquinone-8) | (S)-Dihydroorotate + Menaquinone 8 → Menaquinol 8 + Orotate | cytosol | - | ECOR55_cds_0716 | -
Orotidine-5'-phosphate decarboxylase | H+ + Orotidine 5'-phosphate → CO2 + UMP | cytosol | 4.1.1.23 | ECOR55_cds_2390 | -
Phosphoribosylaminoimidazolesuccinocarboxamide synthase | 5-amino-1-(5-phospho-D-ribosyl)imidazole-4-carboxylate + L-Aspartate + ATP → (S)-2-[5-Amino-1-(5-phospho-D-ribosyl)imidazole-4-carboxamido]succinate + ADP + H+ + Phosphate | cytosol | 6.3.2.6 | ECOR55_cds_0107 | -
Adenylosuccinate lyase | (S)-2-[5-Amino-1-(5-phospho-D-ribosyl)imidazole-4-carboxamido]succinate ⇌ 5-Amino-1-(5-Phospho-D-ribosyl)imidazole-4-carboxamide + Fumarate | cytosol | 4.3.2.2 | ECOR55_cds_0894 | -
Adenylsuccinate lyase | N6-(1,2-Dicarboxyethyl)-AMP ⇌ AMP + Fumarate | cytosol | 4.3.2.2 | ECOR55_cds_0894 | -
Pseudouridine kinase | ATP + Pseudouridine → ADP + H+ + Pseudouridine 5 phosphate | cytosol | - | ECOR55_cds_0389 | -
YUMP synthetase | Alpha-D-Ribose 5-phosphate + Uracil ⇌ H2O + Pseudouridine 5 phosphate | cytosol | - | ECOR55_cds_0390 or ECOR55_cds_1197 or (ECOR55_cds_0239 and ECOR55_cds_1197) or (ECOR55_cds_0370 and ECOR55_cds_2375) | -
Adenylosuccinate synthase | L-Aspartate + GTP + IMP → N6-(1,2-Dicarboxyethyl)-AMP + GDP + 2 H+ + Phosphate | cytosol | 6.3.4.4 | ECOR55_cds_2724 | -
GMP reductase | GMP + 2 H+ + NADPH → IMP + NADP+ + Ammonium | cytosol | 1.7.1.7 | ECOR55_cds_3875 | -
IMP dehydrogenase | H2O + IMP + NAD+ → H+ + NADH + Xanthosine 5'-phosphate | cytosol | 1.1.1.205 | ECOR55_cds_0083 or ECOR55_cds_0926 | -
GMP synthase | ATP + Ammonium + Xanthosine 5'-phosphate → AMP + GMP + 2 H+ + Diphosphate | cytosol | 6.3.5.2 | ECOR55_cds_0084 | -
GMP synthase | ATP + L-Glutamine + H2O + Xanthosine 5'-phosphate → AMP + L-Glutamate + GMP + 2 H+ + Diphosphate | cytosol | 6.3.5.2 | ECOR55_cds_0084 | -

Subsystem: Purine and Pyrimidine Biosynthesis